A KEGG organism pathway
Organism: Novilysobacter ciconiae (Prokaryotes > Bacteria > other Gammaproteobacteria > Novilysobacter)
Genes are placed on KEGG's reference pathway by orthology. The organism may not use every step.
Only part of this genome's gene assignments is listed here. (part 1 of 2)

[Reaction sequence 1]
1. Pyruvate <=> (S)-2-Acetolactate. (S)-2-Acetolactate + CO2 <=> 2 Pyruvate (R00226, EC 2.2.1.6). Catalysed by acetolactate synthase I/II/III large subunit: INQ41_02870; acetolactate synthase II small subunit: INQ41_02865.
2. (S)-2-Acetolactate <=> 3-Hydroxy-3-methyl-2-oxobutanoic acid (R05071, EC 1.1.1.86). Catalysed by ketol-acid reductoisomerase: ilvC (INQ41_02875).
3. 3-Hydroxy-3-methyl-2-oxobutanoic acid <=> (R)-2,3-Dihydroxy-3-methylbutanoate. (R)-2,3-Dihydroxy-3-methylbutanoate + NADP+ <=> 3-Hydroxy-3-methyl-2-oxobutanoic acid + NADPH + H+ (R04440, EC 1.1.1.86). Catalysed by ketol-acid reductoisomerase: ilvC.
* Alternative to steps 2-3: (S)-2-Acetolactate => (R)-2,3-Dihydroxy-3-methylbutanoate. (R)-2,3-Dihydroxy-3-methylbutanoate + NADP+ <=> (S)-2-Acetolactate + NADPH + H+ (R04439, EC 1.1.1.86). Catalysed by ketol-acid reductoisomerase: ilvC.
4. (R)-2,3-Dihydroxy-3-methylbutanoate <=> 3-Methyl-2-oxobutanoic acid. (R)-2,3-Dihydroxy-3-methylbutanoate <=> 3-Methyl-2-oxobutanoic acid + H2O (R04441, EC 4.2.1.9). Catalysed by dihydroxy-acid dehydratase: INQ41_02880.
5. 3-Methyl-2-oxobutanoic acid <=> L-Valine. L-Valine + 2-Oxoglutarate <=> 3-Methyl-2-oxobutanoic acid + L-Glutamate (R01214, EC 2.6.1.42). Catalysed by branched-chain amino acid aminotransferase: INQ41_02860.
6. New starting compound: 2-Oxobutanoate <=> (S)-2-Aceto-2-hydroxybutanoate. Pyruvate + 2-Oxobutanoate <=> (S)-2-Aceto-2-hydroxybutanoate + CO2 (R08648, EC 2.2.1.6). Catalysed by acetolactate synthase I/II/III large subunit: INQ41_02870; acetolactate synthase II small subunit: INQ41_02865.
7. (S)-2-Aceto-2-hydroxybutanoate <=> (R)-3-Hydroxy-3-methyl-2-oxopentanoate (R05069, EC 1.1.1.86). Catalysed by ketol-acid reductoisomerase: ilvC.
8. (R)-3-Hydroxy-3-methyl-2-oxopentanoate <=> (R)-2,3-Dihydroxy-3-methylpentanoate. (R)-2,3-Dihydroxy-3-methylpentanoate + NADP+ <=> (R)-3-Hydroxy-3-methyl-2-oxopentanoate + NADPH + H+ (R05068, EC 1.1.1.86). Catalysed by ketol-acid reductoisomerase: ilvC.
9. (R)-2,3-Dihydroxy-3-methylpentanoate <=> (S)-3-Methyl-2-oxopentanoic acid. (R)-2,3-Dihydroxy-3-methylpentanoate <=> (S)-3-Methyl-2-oxopentanoic acid + H2O (R05070, EC 4.2.1.9). Catalysed by dihydroxy-acid dehydratase: INQ41_02880.
10. (S)-3-Methyl-2-oxopentanoic acid <=> L-Isoleucine. L-Isoleucine + 2-Oxoglutarate <=> (S)-3-Methyl-2-oxopentanoic acid + L-Glutamate (R02199, EC 2.6.1.42). Catalysed by branched-chain amino acid aminotransferase: INQ41_02860.

[Reaction sequence 2]
1. 5-Phospho-alpha-D-ribose 1-diphosphate <=> 1-(5-Phospho-D-ribosyl)-ATP. 1-(5-Phospho-D-ribosyl)-ATP + Diphosphate <=> ATP + 5-Phospho-alpha-D-ribose 1-diphosphate (R01071, EC 2.4.2.17). Catalysed by ATP phosphoribosyltransferase: INQ41_05425.
2. 1-(5-Phospho-D-ribosyl)-ATP <=> Phosphoribosyl-AMP. 1-(5-Phospho-D-ribosyl)-ATP + H2O <=> Phosphoribosyl-AMP + Diphosphate (R04035, EC 3.6.1.31). Catalysed by phosphoribosyl-AMP cyclohydrolase / phosphoribosyl-ATP pyrophosphohydrolase: INQ41_05460.
3. Phosphoribosyl-AMP <=> 5-(5-Phospho-D-ribosylaminoformimino)-1-(5-phosphoribosyl)-imidazole-4-carboxamide. Phosphoribosyl-AMP + H2O <=> 5-(5-Phospho-D-ribosylaminoformimino)-1-(5-phosphoribosyl)-imidazole-4-carboxamide (R04037, EC 3.5.4.19). Catalysed by phosphoribosyl-AMP cyclohydrolase / phosphoribosyl-ATP pyrophosphohydrolase: INQ41_05460.
4. 5-(5-Phospho-D-ribosylaminoformimino)-1-(5-phosphoribosyl)-imidazole-4-carboxamide <=> N-(5'-Phospho-D-1'-ribulosylformimino)-5-amino-1-(5''-phospho-D-ribosyl)-4-imidazolecarboxamide (R04640, EC 5.3.1.16). Catalysed by phosphoribosylformimino-5-aminoimidazole carboxamide ribotide isomerase: hisA (INQ41_05450).
5. N-(5'-Phospho-D-1'-ribulosylformimino)-5-amino-1-(5''-phospho-D-ribosyl)-4-imidazolecarboxamide <=> D-erythro-1-(Imidazol-4-yl)glycerol 3-phosphate. N-(5'-Phospho-D-1'-ribulosylformimino)-5-amino-1-(5''-phospho-D-ribosyl)-4-imidazolecarboxamide + L-Glutamine <=> D-erythro-1-(Imidazol-4-yl)glycerol 3-phosphate + 1-(5'-Phosphoribosyl)-5-amino-4-imidazolecarboxamide + L-Glutamate (R04558, EC 4.3.2.10). Catalysed by imidazole glycerol-phosphate synthase subunit HisF: hisF (INQ41_05455); imidazole glycerol-phosphate synthase subunit HisH: hisH (INQ41_05445).
6. D-erythro-1-(Imidazol-4-yl)glycerol 3-phosphate <=> 3-(Imidazol-4-yl)-2-oxopropyl phosphate. D-erythro-1-(Imidazol-4-yl)glycerol 3-phosphate <=> 3-(Imidazol-4-yl)-2-oxopropyl phosphate + H2O (R03457, EC 4.2.1.19). Catalysed by imidazoleglycerol-phosphate dehydratase / histidinol-phosphatase: hisB (INQ41_05440).
7. 3-(Imidazol-4-yl)-2-oxopropyl phosphate <=> L-Histidinol phosphate. L-Histidinol phosphate + 2-Oxoglutarate <=> 3-(Imidazol-4-yl)-2-oxopropyl phosphate + L-Glutamate (R03243, EC 2.6.1.9). Catalysed by histidinol-phosphate aminotransferase: INQ41_05435.
8. L-Histidinol phosphate <=> L-Histidinol. L-Histidinol phosphate + H2O <=> L-Histidinol + Orthophosphate (R03013, EC 3.1.3.15). Catalysed by imidazoleglycerol-phosphate dehydratase / histidinol-phosphatase: hisB.
9. L-Histidinol <=> L-Histidinal. L-Histidinol + NAD+ <=> L-Histidinal + NADH + H+ (R03012, EC 1.1.1.23). Catalysed by histidinol dehydrogenase: hisD (INQ41_05430).
10. L-Histidinal <=> L-Histidine. L-Histidinal + H2O + NAD+ <=> L-Histidine + NADH + H+ (R01163, EC 1.1.1.23). Catalysed by histidinol dehydrogenase: hisD.

[Reaction sequence 3 (genes listed for only part of it)]
1. L-Glutamate <=> L-Glutamyl-tRNA(Glu). tRNA(Glu) + L-Glutamate + ATP <=> L-Glutamyl-tRNA(Glu) + Diphosphate + AMP (R05578, EC 6.1.1.17). Catalysed by glutamyl-tRNA synthetase: gltX (INQ41_10070).
2. L-Glutamyl-tRNA(Glu) <=> (S)-4-Amino-5-oxopentanoate. L-Glutamyl-tRNA(Glu) + NADPH + H+ <=> (S)-4-Amino-5-oxopentanoate + tRNA(Glu) + NADP+ (R04109, EC 1.2.1.70). Catalysed by glutamyl-tRNA reductase: INQ41_02355.
3. (S)-4-Amino-5-oxopentanoate <=> 5-Aminolevulinate. 5-Aminolevulinate <=> (S)-4-Amino-5-oxopentanoate (R02272, EC 5.4.3.8). Catalysed by glutamate-1-semialdehyde 2,1-aminomutase: hemL (INQ41_02970).
4. 5-Aminolevulinate <=> Porphobilinogen. 2 5-Aminolevulinate <=> Porphobilinogen + 2 H2O (R00036, EC 4.2.1.24). Catalysed by porphobilinogen synthase: hemB (INQ41_00560).
5. Porphobilinogen <=> Hydroxymethylbilane. 4 Porphobilinogen + H2O <=> Hydroxymethylbilane + 4 Ammonia (R00084, EC 2.5.1.61). Catalysed by hydroxymethylbilane synthase: hemC (INQ41_12210).
6. Hydroxymethylbilane <=> Uroporphyrinogen III. Hydroxymethylbilane <=> Uroporphyrinogen III + H2O (R03165, EC 4.2.1.75). Catalysed by uroporphyrinogen-III synthase: INQ41_00450.
7. Uroporphyrinogen III <=> Coproporphyrinogen III. Uroporphyrinogen III <=> Coproporphyrinogen III + 4 CO2 (R03197, EC 4.1.1.37). Catalysed by uroporphyrinogen decarboxylase: INQ41_10300.
8. Coproporphyrinogen III <=> Protoporphyrinogen IX. Coproporphyrinogen III + Oxygen <=> Protoporphyrinogen IX + 2 CO2 + 2 H2O (R03220, EC 1.3.3.3). Catalysed by coproporphyrinogen III oxidase: hemF (INQ41_00745). Alternatively: Coproporphyrinogen III + 2 S-Adenosyl-L-methionine <=> Protoporphyrinogen IX + 2 CO2 + 2 L-Methionine + 2 5'-Deoxyadenosine (R06895, EC 1.3.98.3). Catalysed by oxygen-independent coproporphyrinogen III oxidase: hemN (INQ41_11255).
9. Protoporphyrinogen IX => Protoporphyrin. Reaction R03222 or R09489 or R12605.
10. Protoporphyrin <=> Heme. Protoporphyrin + Fe2+ <=> Heme + 2 H+ (R00310, EC 4.98.1.1). Catalysed by protoporphyrin/coproporphyrin ferrochelatase: hemH (INQ41_12390).

[Reaction sequence 4]
1. GTP <=> 2,5-Diamino-6-(5-phospho-D-ribosylamino)pyrimidin-4(3H)-one. GTP + 4 H2O <=> Formate + 2,5-Diamino-6-(5-phospho-D-ribosylamino)pyrimidin-4(3H)-one + 2 Orthophosphate (R00425, EC 3.5.4.25). Catalysed by GTP cyclohydrolase II: ribA (INQ41_12570); 3,4-dihydroxy 2-butanone 4-phosphate synthase / GTP cyclohydrolase II: ribB (INQ41_02275).
2. 2,5-Diamino-6-(5-phospho-D-ribosylamino)pyrimidin-4(3H)-one <=> 5-Amino-6-(5'-phosphoribosylamino)uracil. 2,5-Diamino-6-(5-phospho-D-ribosylamino)pyrimidin-4(3H)-one + H2O <=> 5-Amino-6-(5'-phosphoribosylamino)uracil + Ammonia (R03459, EC 3.5.4.26). Catalysed by diaminohydroxyphosphoribosylaminopyrimidine deaminase / 5-amino-6-(5-phosphoribosylamino)uracil reductase: ribD (INQ41_02255).
3. 5-Amino-6-(5'-phosphoribosylamino)uracil <=> 5-Amino-6-(5'-phospho-D-ribitylamino)uracil. 5-Amino-6-(5'-phospho-D-ribitylamino)uracil + NADP+ <=> 5-Amino-6-(5'-phosphoribosylamino)uracil + NADPH + H+ (R03458, EC 1.1.1.193). Catalysed by diaminohydroxyphosphoribosylaminopyrimidine deaminase / 5-amino-6-(5-phosphoribosylamino)uracil reductase: ribD.
4. 5-Amino-6-(5'-phospho-D-ribitylamino)uracil <=> 5-Amino-6-(1-D-ribitylamino)uracil. 5-Amino-6-(5'-phospho-D-ribitylamino)uracil + H2O <=> 5-Amino-6-(1-D-ribitylamino)uracil + Orthophosphate (R07280, EC 3.1.3.104). Catalysed by FMN hydrolase / 5-amino-6-(5-phospho-D-ribitylamino)uracil phosphatase: INQ41_11970.
5. New starting compound: D-Ribulose 5-phosphate <=> L-3,4-Dihydroxybutan-2-one 4-phosphate. D-Ribulose 5-phosphate <=> L-3,4-Dihydroxybutan-2-one 4-phosphate + Formate (R07281, EC 4.1.99.12). Catalysed by 3,4-dihydroxy 2-butanone 4-phosphate synthase / GTP cyclohydrolase II: ribB.
6. 5-Amino-6-(1-D-ribitylamino)uracil + L-3,4-Dihydroxybutan-2-one 4-phosphate <=> 6,7-Dimethyl-8-(D-ribityl)lumazine. 5-Amino-6-(1-D-ribitylamino)uracil + L-3,4-Dihydroxybutan-2-one 4-phosphate <=> 6,7-Dimethyl-8-(D-ribityl)lumazine + 2 H2O + Orthophosphate (R04457, EC 2.5.1.78). Catalysed by 6,7-dimethyl-8-ribityllumazine synthase: INQ41_02280.
7. 6,7-Dimethyl-8-(D-ribityl)lumazine <=> Riboflavin. 2 6,7-Dimethyl-8-(D-ribityl)lumazine <=> Riboflavin + 5-Amino-6-(1-D-ribitylamino)uracil (R00066, EC 2.5.1.9). Catalysed by riboflavin synthase: INQ41_02270.
8. Riboflavin <=> FMN. ATP + Riboflavin <=> ADP + FMN (R00549, EC 2.7.1.26). Catalysed by riboflavin kinase / FMN adenylyltransferase: INQ41_09010.
9. FMN <=> FAD. ATP + FMN <=> Diphosphate + FAD (R00161, EC 2.7.7.2). Catalysed by riboflavin kinase / FMN adenylyltransferase: INQ41_09010.

[Reaction sequence 5]
1. Phosphoenolpyruvate + D-Erythrose 4-phosphate <=> 2-Dehydro-3-deoxy-D-arabino-heptonate 7-phosphate. Phosphoenolpyruvate + D-Erythrose 4-phosphate + H2O <=> 2-Dehydro-3-deoxy-D-arabino-heptonate 7-phosphate + Orthophosphate (R01826, EC 2.5.1.54). Catalysed by 3-deoxy-7-phosphoheptulonate synthase: INQ41_02625.
2. 2-Dehydro-3-deoxy-D-arabino-heptonate 7-phosphate <=> 3-Dehydroquinate. 2-Dehydro-3-deoxy-D-arabino-heptonate 7-phosphate <=> 3-Dehydroquinate + Orthophosphate (R03083, EC 4.2.3.4). Catalysed by 3-dehydroquinate synthase: INQ41_10290.
3. 3-Dehydroquinate <=> 3-Dehydroshikimate. 3-Dehydroquinate <=> 3-Dehydroshikimate + H2O (R03084, EC 4.2.1.10). Catalysed by 3-dehydroquinate dehydratase II: aroQ (INQ41_01870).
4. 3-Dehydroshikimate <=> Shikimate. Shikimate + NADP+ <=> 3-Dehydroshikimate + NADPH + H+ (R02413, EC 1.1.1.25). Catalysed by shikimate dehydrogenase: aroE (INQ41_00555).
5. Shikimate <=> Shikimate 3-phosphate. ATP + Shikimate <=> ADP + Shikimate 3-phosphate (R02412, EC 2.7.1.71). Catalysed by shikimate kinase: INQ41_10285.
6. Shikimate 3-phosphate <=> 5-O-(1-Carboxyvinyl)-3-phosphoshikimate. Phosphoenolpyruvate + Shikimate 3-phosphate <=> Orthophosphate + 5-O-(1-Carboxyvinyl)-3-phosphoshikimate (R03460, EC 2.5.1.19). Catalysed by 3-phosphoshikimate 1-carboxyvinyltransferase: aroA (INQ41_08115).
7. 5-O-(1-Carboxyvinyl)-3-phosphoshikimate <=> Chorismate. 5-O-(1-Carboxyvinyl)-3-phosphoshikimate <=> Chorismate + Orthophosphate (R01714, EC 4.2.3.5). Catalysed by chorismate synthase: INQ41_08545.

[Reaction sequence 6]
1. Chorismate <=> Anthranilate. Chorismate + Ammonia <=> Anthranilate + Pyruvate + H2O (R00985, EC 4.1.3.27). Catalysed by anthranilate synthase component I: INQ41_11230; anthranilate synthase component II: INQ41_11225. Alternatively: Chorismate + L-Glutamine <=> Anthranilate + Pyruvate + L-Glutamate (R00986, EC 4.1.3.27). Catalysed by anthranilate synthase component I: INQ41_11230; anthranilate synthase component II: INQ41_11225.
2. Anthranilate <=> N-(5-Phospho-D-ribosyl)anthranilate. N-(5-Phospho-D-ribosyl)anthranilate + Diphosphate <=> Anthranilate + 5-Phospho-alpha-D-ribose 1-diphosphate (R01073, EC 2.4.2.18). Catalysed by anthranilate phosphoribosyltransferase: trpD (INQ41_11220).
3. N-(5-Phospho-D-ribosyl)anthranilate <=> 1-(2-Carboxyphenylamino)-1-deoxy-D-ribulose 5-phosphate (R03509, EC 5.3.1.24). Catalysed by phosphoribosylanthranilate isomerase: INQ41_08530.
4. 1-(2-Carboxyphenylamino)-1-deoxy-D-ribulose 5-phosphate <=> Indoleglycerol phosphate. 1-(2-Carboxyphenylamino)-1-deoxy-D-ribulose 5-phosphate <=> Indoleglycerol phosphate + CO2 + H2O (R03508, EC 4.1.1.48). Catalysed by indole-3-glycerol phosphate synthase: trpC (INQ41_11215).
5. Indoleglycerol phosphate <=> L-Tryptophan. L-Serine + Indoleglycerol phosphate <=> L-Tryptophan + D-Glyceraldehyde 3-phosphate + H2O (R02722, EC 4.2.1.20). Catalysed by tryptophan synthase alpha chain: INQ41_08520; tryptophan synthase beta chain: trpB (INQ41_08525).

[Reaction sequence 7]
1. Acetyl-CoA + Oxaloacetate <=> Citrate. Citrate + CoA <=> Acetyl-CoA + H2O + Oxaloacetate (R00351, EC 2.3.3.1, 2.3.3.5). Catalysed by citrate synthase: INQ41_03130; 2-methylcitrate synthase: prpC (INQ41_02650).
2. Citrate <=> cis-Aconitate. Citrate <=> cis-Aconitate + H2O (R01325, EC 4.2.1.3). Catalysed by aconitate hydratase: acnA (INQ41_06575).
3. cis-Aconitate <=> Isocitrate. Isocitrate <=> cis-Aconitate + H2O (R01900, EC 4.2.1.3). Catalysed by aconitate hydratase: acnA.
4. Isocitrate <=> Glyoxylate. Isocitrate <=> Succinate + Glyoxylate (R00479, EC 4.1.3.1). Catalysed by isocitrate/methylisocitrate lyase: aceA (INQ41_12510).
5. Acetyl-CoA + Glyoxylate <=> (S)-Malate. (S)-Malate + CoA <=> Acetyl-CoA + H2O + Glyoxylate (R00472, EC 2.3.3.9). Catalysed by malate synthase: INQ41_12515.
6. (S)-Malate <=> Oxaloacetate. (S)-Malate + NAD+ <=> Oxaloacetate + NADH + H+ (R00342, EC 1.1.1.37). Catalysed by malate dehydrogenase: INQ41_02645.

[Reaction sequence 8]
1. Chorismate <=> Prephenate (R01715, EC 5.4.99.5). Catalysed by chorismate mutase / prephenate dehydratase: pheA (INQ41_08120).
2. Prephenate <=> Phenylpyruvate. Prephenate <=> Phenylpyruvate + H2O + CO2 (R01373, EC 4.2.1.51). Catalysed by chorismate mutase / prephenate dehydratase: pheA.
3. Phenylpyruvate <=> L-Phenylalanine. L-Phenylalanine + 2-Oxoglutarate <=> Phenylpyruvate + L-Glutamate (R00694, EC 2.6.1.1, 2.6.1.57, 2.6.1.9). Catalysed by aspartate aminotransferase: INQ41_02640; histidinol-phosphate aminotransferase: INQ41_05435; aromatic-amino-acid transaminase: INQ41_08165.

[Reaction sequence 9]
1. L-Serine <=> O-Acetyl-L-serine. L-Serine + Acetyl-CoA <=> O-Acetyl-L-serine + CoA (R00586, EC 2.3.1.30). Catalysed by serine O-acetyltransferase: INQ41_08870.
2. O-Acetyl-L-serine + Hydrogen sulfide <=> L-Cysteine. O-Acetyl-L-serine + Hydrogen sulfide <=> L-Cysteine + Acetate (R00897, EC 2.5.1.47). Catalysed by cysteine synthase: INQ41_00485, cysK (INQ41_03300), INQ41_11285.

[Reaction sequence 10 (genes listed for only part of it)]
1. D-Glyceraldehyde 3-phosphate + Pyruvate <=> 1-Deoxy-D-xylulose 5-phosphate. Pyruvate + D-Glyceraldehyde 3-phosphate <=> 1-Deoxy-D-xylulose 5-phosphate + CO2 (R05636, EC 2.2.1.7). Catalysed by 1-deoxy-D-xylulose-5-phosphate synthase: dxs (INQ41_04865).
2. 1-Deoxy-D-xylulose 5-phosphate <=> 2-C-Methyl-D-erythritol 4-phosphate. 2-C-Methyl-D-erythritol 4-phosphate + NADP+ <=> 1-Deoxy-D-xylulose 5-phosphate + NADPH + H+ (R05688, EC 1.1.1.267). Catalysed by 1-deoxy-D-xylulose-5-phosphate reductoisomerase: INQ41_09380.
3. 2-C-Methyl-D-erythritol 4-phosphate <=> 4-(Cytidine 5'-diphospho)-2-C-methyl-D-erythritol. 2-C-Methyl-D-erythritol 4-phosphate + CTP <=> 4-(Cytidine 5'-diphospho)-2-C-methyl-D-erythritol + Diphosphate (R05633, EC 2.7.7.60). Catalysed by 2-C-methyl-D-erythritol 4-phosphate cytidylyltransferase: INQ41_03975.
4. 4-(Cytidine 5'-diphospho)-2-C-methyl-D-erythritol <=> 2-Phospho-4-(cytidine 5'-diphospho)-2-C-methyl-D-erythritol. 4-(Cytidine 5'-diphospho)-2-C-methyl-D-erythritol + ATP <=> 2-Phospho-4-(cytidine 5'-diphospho)-2-C-methyl-D-erythritol + ADP (R05634, EC 2.7.1.148). Catalysed by 4-diphosphocytidyl-2-C-methyl-D-erythritol kinase: ispE (INQ41_02370).
5. 2-Phospho-4-(cytidine 5'-diphospho)-2-C-methyl-D-erythritol <=> 2-C-Methyl-D-erythritol 2,4-cyclodiphosphate. 2-Phospho-4-(cytidine 5'-diphospho)-2-C-methyl-D-erythritol <=> 2-C-Methyl-D-erythritol 2,4-cyclodiphosphate + CMP (R05637, EC 4.6.1.12). Catalysed by 2-C-methyl-D-erythritol 2,4-cyclodiphosphate synthase: ispF (INQ41_03980).
6. 2-C-Methyl-D-erythritol 2,4-cyclodiphosphate <=> 1-Hydroxy-2-methyl-2-butenyl 4-diphosphate. 2-C-Methyl-D-erythritol 2,4-cyclodiphosphate + 2 Reduced ferredoxin <=> 1-Hydroxy-2-methyl-2-butenyl 4-diphosphate + H2O + 2 Oxidized ferredoxin (R08689, EC 1.17.7.1). Catalysed by (E)-4-hydroxy-3-methylbut-2-enyl-diphosphate synthase: ispG (INQ41_05080). Alternatively: 1-Hydroxy-2-methyl-2-butenyl 4-diphosphate + H2O + Oxidized flavodoxin <=> 2-C-Methyl-D-erythritol 2,4-cyclodiphosphate + Reduced flavodoxin (R10859, EC 1.17.7.3). Catalysed by (E)-4-hydroxy-3-methylbut-2-enyl-diphosphate synthase: ispG.
7. 1-Hydroxy-2-methyl-2-butenyl 4-diphosphate <=> Isopentenyl diphosphate. 1-Hydroxy-2-methyl-2-butenyl 4-diphosphate + 2 Reduced ferredoxin + 2 H+ <=> Isopentenyl diphosphate + 2 Oxidized ferredoxin + H2O (R05884, EC 1.17.7.4). Catalysed by 4-hydroxy-3-methylbut-2-en-1-yl diphosphate reductase: ispH (INQ41_08995).
8. Isopentenyl diphosphate <=> Dimethylallyl diphosphate. Reaction R01123.

[Reaction sequence 11 (genes listed for only part of it)]
1. Chorismate <=> 4-Hydroxybenzoate. 4-Hydroxybenzoate + Pyruvate <=> Chorismate (R01302, EC 4.1.3.40). Catalysed by chorismate lyase / 3-hydroxybenzoate synthase: INQ41_00570.
2. 4-Hydroxybenzoate + all-trans-Polyprenyl diphosphate <=> 4-Hydroxy-3-polyprenylbenzoate. all-trans-Polyprenyl diphosphate + 4-Hydroxybenzoate <=> 4-Hydroxy-3-polyprenylbenzoate + Diphosphate (R05000, EC 2.5.1.39). Catalysed by 4-hydroxybenzoate polyprenyltransferase: ubiA (INQ41_12630).
3. 4-Hydroxy-3-polyprenylbenzoate <=> 2-Polyprenylphenol. Reaction R04985.
4. 2-Polyprenylphenol <=> 2-Polyprenyl-6-hydroxyphenol. Reaction R08768.
5. 2-Polyprenyl-6-hydroxyphenol <=> 2-Polyprenyl-6-methoxyphenol. 2-Polyprenyl-6-hydroxyphenol + S-Adenosyl-L-methionine <=> 2-Polyprenyl-6-methoxyphenol + S-Adenosyl-L-homocysteine (R08769, EC 2.1.1.222). Catalysed by 2-polyprenyl-6-hydroxyphenyl methylase / 3-demethylubiquinone-9 3-methyltransferase: ubiG (INQ41_05225).
6. 2-Polyprenyl-6-methoxyphenol <=> 2-Methoxy-6-all-trans-polyprenyl-1,4-benzoquinol. 2-Polyprenyl-6-methoxyphenol + Oxygen <=> 2-Methoxy-6-all-trans-polyprenyl-1,4-benzoquinol + H2O (R12658, EC 1.14.13.-). Catalysed by 2-octaprenyl-6-methoxyphenol hydroxylase: ubiH (INQ41_10645).
7. 2-Methoxy-6-all-trans-polyprenyl-1,4-benzoquinol <=> 5-Methoxy-2-methyl-3-(all-trans-polyprenyl)benzene-1,4-diol. S-Adenosyl-L-methionine + 2-Methoxy-6-all-trans-polyprenyl-1,4-benzoquinol <=> S-Adenosyl-L-homocysteine + 5-Methoxy-2-methyl-3-(all-trans-polyprenyl)benzene-1,4-diol (R09737, EC 2.1.1.201). Catalysed by demethylmenaquinone methyltransferase / 2-methoxy-6-polyprenyl-1,4-benzoquinol methylase: ubiE (INQ41_12100).
8. 5-Methoxy-2-methyl-3-(all-trans-polyprenyl)benzene-1,4-diol <=> 3-Demethylubiquinol. 5-Methoxy-2-methyl-3-(all-trans-polyprenyl)benzene-1,4-diol + Reduced acceptor + Oxygen <=> 3-Demethylubiquinol + Acceptor + H2O (R12067, EC 1.14.99.60). Catalysed by 3-demethoxyubiquinol 3-hydroxylase: INQ41_10640; 3-demethoxyubiquinol 3-hydroxylase: coq7 (INQ41_11195).
9. 3-Demethylubiquinol <=> Ubiquinol. S-Adenosyl-L-methionine + 3-Demethylubiquinol <=> S-Adenosyl-L-homocysteine + Ubiquinol (R12657, EC 2.1.1.64). Catalysed by 2-polyprenyl-6-hydroxyphenyl methylase / 3-demethylubiquinone-9 3-methyltransferase: ubiG.

[Reaction sequence 12 (genes listed for only part of it)]
1. L-Aspartate <=> 4-Phospho-L-aspartate. ATP + L-Aspartate <=> ADP + 4-Phospho-L-aspartate (R00480, EC 2.7.2.4). Catalysed by bifunctional aspartokinase / homoserine dehydrogenase 1: thrA (INQ41_02835); bifunctional diaminopimelate decarboxylase / aspartate kinase: INQ41_04405.
2. 4-Phospho-L-aspartate <=> L-Aspartate 4-semialdehyde. Reaction R02291.
3. L-Aspartate 4-semialdehyde <=> (2S,4S)-4-Hydroxy-2,3,4,5-tetrahydrodipicolinate. L-Aspartate 4-semialdehyde + Pyruvate <=> (2S,4S)-4-Hydroxy-2,3,4,5-tetrahydrodipicolinate + H2O (R10147, EC 4.3.3.7). Catalysed by 4-hydroxy-tetrahydrodipicolinate synthase: INQ41_08775.
4. (2S,4S)-4-Hydroxy-2,3,4,5-tetrahydrodipicolinate <=> 2,3,4,5-Tetrahydrodipicolinate. 2,3,4,5-Tetrahydrodipicolinate + NAD+ + H2O <=> (2S,4S)-4-Hydroxy-2,3,4,5-tetrahydrodipicolinate + NADH + H+ (R04198, EC 1.17.1.8). Catalysed by 4-hydroxy-tetrahydrodipicolinate reductase: INQ41_07645. Alternatively: 2,3,4,5-Tetrahydrodipicolinate + NADP+ + H2O <=> (2S,4S)-4-Hydroxy-2,3,4,5-tetrahydrodipicolinate + NADPH + H+ (R04199, EC 1.17.1.8). Catalysed by 4-hydroxy-tetrahydrodipicolinate reductase: INQ41_07645.
5. 2,3,4,5-Tetrahydrodipicolinate <=> LL-2,6-Diaminoheptanedioate. Reaction R07613.
6. LL-2,6-Diaminoheptanedioate <=> meso-2,6-Diaminoheptanedioate (R02735, EC 5.1.1.7). Catalysed by diaminopimelate epimerase: INQ41_12160.
7. meso-2,6-Diaminoheptanedioate <=> L-Lysine. meso-2,6-Diaminoheptanedioate <=> L-Lysine + CO2 (R00451, EC 4.1.1.20). Catalysed by bifunctional diaminopimelate decarboxylase / aspartate kinase: INQ41_04405.

[Reaction sequence 13 (genes listed for only part of it)]
1. L-Aspartate <=> 4-Phospho-L-aspartate. Reaction R00480 (thrA, INQ41_04405), as in step 1 of reaction sequence 12.
2. 4-Phospho-L-aspartate <=> L-Aspartate 4-semialdehyde. Reaction R02291.
3. L-Aspartate 4-semialdehyde <=> L-Homoserine. L-Homoserine + NAD+ <=> L-Aspartate 4-semialdehyde + NADH + H+ (R01773, EC 1.1.1.3). Catalysed by homoserine dehydrogenase: INQ41_10350; bifunctional aspartokinase / homoserine dehydrogenase 1: thrA. Alternatively: L-Homoserine + NADP+ <=> L-Aspartate 4-semialdehyde + NADPH + H+ (R01775, EC 1.1.1.3). Catalysed by homoserine dehydrogenase: INQ41_10350; bifunctional aspartokinase / homoserine dehydrogenase 1: thrA.
4. L-Homoserine <=> O-Phospho-L-homoserine. ATP + L-Homoserine <=> ADP + O-Phospho-L-homoserine (R01771, EC 2.7.1.39). Catalysed by homoserine kinase: INQ41_02830.
5. O-Phospho-L-homoserine <=> L-Threonine. O-Phospho-L-homoserine + H2O <=> L-Threonine + Orthophosphate (R01466, EC 4.2.3.1). Catalysed by threonine synthase: thrC (INQ41_02825).

[Reaction sequence 14 (genes listed for only part of it)]
1. L-Valine <=> 3-Methyl-2-oxobutanoic acid. Reaction R01214 (INQ41_02860), as in step 5 of reaction sequence 1.
2. 3-Methyl-2-oxobutanoic acid <=> 2-Dehydropantoate. 5,10-Methylenetetrahydrofolate + 3-Methyl-2-oxobutanoic acid + H2O <=> Tetrahydrofolate + 2-Dehydropantoate (R01226, EC 2.1.2.11). Catalysed by 3-methyl-2-oxobutanoate hydroxymethyltransferase: panB (INQ41_08670).
3. 2-Dehydropantoate <=> (R)-Pantoate. Reaction R02472.
4. New starting compound: L-Aspartate <=> beta-Alanine. L-Aspartate <=> beta-Alanine + CO2 (R00489, EC 4.1.1.11). Catalysed by aspartate 1-decarboxylase: INQ41_08660.
5. (R)-Pantoate + beta-Alanine <=> Pantothenate. ATP + (R)-Pantoate + beta-Alanine <=> AMP + Diphosphate + Pantothenate (R02473, EC 6.3.2.1). Catalysed by pantoate--beta-alanine ligase: INQ41_08665.

[Reaction sequence 15 (genes listed for only part of it)]
1. Ammonia <=> L-Glutamine. ATP + L-Glutamate + Ammonia <=> ADP + Orthophosphate + L-Glutamine (R00253, EC 6.3.1.2). Catalysed by glutamine synthetase: glnA (INQ41_00400).
2. L-Glutamine <=> Carbamoyl phosphate. 2 ATP + L-Glutamine + HCO3- + H2O <=> 2 ADP + Orthophosphate + L-Glutamate + Carbamoyl phosphate (R00575, EC 6.3.5.5). Catalysed by carbamoyl-phosphate synthase large subunit: carB (INQ41_07635); carbamoyl-phosphate synthase small subunit: carA (INQ41_07640).
3. Carbamoyl phosphate <=> L-Citrulline. Reaction R01398.
4. L-Citrulline <=> N-(L-Arginino)succinate. ATP + L-Citrulline + L-Aspartate <=> AMP + Diphosphate + N-(L-Arginino)succinate (R01954, EC 6.3.4.5). Catalysed by argininosuccinate synthase: INQ41_05285.
5. N-(L-Arginino)succinate <=> L-Arginine. N-(L-Arginino)succinate <=> Fumarate + L-Arginine (R01086, EC 4.3.2.1). Catalysed by argininosuccinate lyase: argH (INQ41_05305).
6. L-Arginine <=> CO2 + Ammonia. Reaction R13308.

[Reaction sequence 16 (genes listed for only part of it)]
1. 3-Methyl-2-oxobutanoic acid + Acetyl-CoA <=> alpha-Isopropylmalate. Reaction R01213.
2. alpha-Isopropylmalate <=> (2R,3S)-3-Isopropylmalate. alpha-Isopropylmalate <=> 2-Isopropylmaleate + H2O (R03968, EC 4.2.1.33). Catalysed by 3-isopropylmalate/(R)-2-methylmalate dehydratase large subunit: INQ41_12860; 3-isopropylmalate/(R)-2-methylmalate dehydratase small subunit: leuD (INQ41_02845), INQ41_12865. Then: (2R,3S)-3-Isopropylmalate <=> 2-Isopropylmaleate + H2O (R04001, EC 4.2.1.33). Catalysed by 3-isopropylmalate/(R)-2-methylmalate dehydratase large subunit: INQ41_12860; 3-isopropylmalate/(R)-2-methylmalate dehydratase small subunit: leuD, INQ41_12865.
3. (2R,3S)-3-Isopropylmalate => 4-Methyl-2-oxopentanoate. (2R,3S)-3-Isopropylmalate + NAD+ <=> (2S)-2-Isopropyl-3-oxosuccinate + NADH + H+ (R04426, EC 1.1.1.85). Catalysed by 3-isopropylmalate dehydrogenase: leuB (INQ41_02840). Then: 4-Methyl-2-oxopentanoate + CO2 <=> (2S)-2-Isopropyl-3-oxosuccinate (R01652). Non-enzymatic.

[Reaction sequence 17 (genes listed for only part of it)]
1. D-Glucose 1-phosphate <=> dTDP-glucose. dTTP + D-Glucose 1-phosphate <=> Diphosphate + dTDP-glucose (R02328, EC 2.7.7.24). Catalysed by glucose-1-phosphate thymidylyltransferase: rfbA (INQ41_04435).
2. dTDP-glucose <=> dTDP-4-oxo-6-deoxy-D-glucose. dTDP-glucose <=> dTDP-4-oxo-6-deoxy-D-glucose + H2O (R06513, EC 4.2.1.46). Catalysed by dTDP-glucose 4,6-dehydratase: rfbB (INQ41_04430).
3. dTDP-4-oxo-6-deoxy-D-glucose <=> dTDP-4-dehydro-beta-L-rhamnose. Reaction R06514.
4. dTDP-4-dehydro-beta-L-rhamnose <=> dTDP-L-rhamnose. dTDP-L-rhamnose + NADP+ <=> dTDP-4-dehydro-beta-L-rhamnose + NADPH + H+ (R02777, EC 1.1.1.133). Catalysed by dTDP-4-dehydrorhamnose reductase: rfbD (INQ41_04440).

[Reaction sequence 18 (genes listed for only part of it)]
1. Dimethylallyl diphosphate + Isopentenyl diphosphate <=> Geranyl diphosphate. Dimethylallyl diphosphate + Isopentenyl diphosphate <=> Diphosphate + Geranyl diphosphate (R01658, EC 2.5.1.1). Catalysed by farnesyl diphosphate synthase: INQ41_09450.
2. Geranyl diphosphate + Isopentenyl diphosphate <=> trans,trans-Farnesyl diphosphate. Geranyl diphosphate + Isopentenyl diphosphate <=> Diphosphate + trans,trans-Farnesyl diphosphate (R02003, EC 2.5.1.10). Catalysed by farnesyl diphosphate synthase: INQ41_09450.
3. trans,trans-Farnesyl diphosphate + Isopentenyl diphosphate <=> Geranylgeranyl diphosphate. Reaction R02061.

[Further reactions]
* 3-Oxo-OPC8-CoA <=> OPC6-CoA. OPC6-CoA + Acetyl-CoA <=> CoA + 3-Oxo-OPC8-CoA (R07891, EC 2.3.1.16). Catalysed by acetyl-CoA acyltransferase: INQ41_06480.
* 3-Oxo-OPC6-CoA <=> OPC4-CoA. OPC4-CoA + Acetyl-CoA <=> CoA + 3-Oxo-OPC6-CoA (R07895, EC 2.3.1.16). Catalysed by acetyl-CoA acyltransferase: INQ41_06480.
* 3-Oxo-OPC4-CoA <=> (+)-7-Isojasmonic acid CoA. (+)-7-Isojasmonic acid CoA + Acetyl-CoA <=> CoA + 3-Oxo-OPC4-CoA (R07899, EC 2.3.1.16). Catalysed by acetyl-CoA acyltransferase: INQ41_06480.
* Acetyl-CoA <=> Acetoacetyl-CoA. 2 Acetyl-CoA <=> CoA + Acetoacetyl-CoA (R00238, EC 2.3.1.16, 2.3.1.9). Catalysed by acetyl-CoA C-acetyltransferase: INQ41_00435, INQ41_05590; acetyl-CoA acyltransferase: INQ41_06480.
* 1,4-Dihydroxy-2-naphthoyl-CoA <=> 1,4-Dihydroxy-2-naphthoate. 1,4-Dihydroxy-2-naphthoyl-CoA + H2O <=> 1,4-Dihydroxy-2-naphthoate + CoA (R07262, EC 3.1.2.28). Catalysed by 1,4-dihydroxy-2-naphthoyl-CoA hydrolase: INQ41_00370.
* Glycolate + Oxygen <=> Glyoxylate + Hydrogen peroxide (R00475, EC 1.1.3.15). Catalysed by glycolate dehydrogenase FAD-linked subunit: INQ41_13015; glycolate dehydrogenase iron-sulfur subunit: INQ41_11190.
* Hydrogen peroxide <=> Oxygen. 2 Hydrogen peroxide <=> Oxygen + 2 H2O (R00009, EC 1.11.1.6). Catalysed by catalase: INQ41_04985, INQ41_07095, INQ41_11980.
* Glycine <=> L-Serine. 5,10-Methylenetetrahydrofolate + Glycine + H2O <=> Tetrahydrofolate + L-Serine (R00945, EC 2.1.2.1). Catalysed by glycine hydroxymethyltransferase: INQ41_02245.
* Glycine <=> Ammonia. Glycine + Tetrahydrofolate + NAD+ <=> 5,10-Methylenetetrahydrofolate + Ammonia + CO2 + NADH + H+ (R01221, EC 1.4.1.27). Catalysed by glycine cleavage system P protein (glycine dehydrogenase): gcvP (INQ41_10220); dihydrolipoyl dehydrogenase: INQ41_02260, lpdA (INQ41_07995), lpdA (INQ41_11515); glycine cleavage system T protein (aminomethyltransferase): gcvT (INQ41_12250); glycine cleavage system H protein: gcvH (INQ41_12245).
* Demethylmenaquinol <=> Menaquinol. Demethylmenaquinol + S-Adenosyl-L-methionine <=> Menaquinol + S-Adenosyl-L-homocysteine (R09736, EC 2.1.1.163). Catalysed by demethylmenaquinone methyltransferase / 2-methoxy-6-polyprenyl-1,4-benzoquinol methylase: ubiE.
* D-Fructose 6-phosphate <=> D-Mannose 6-phosphate. D-Mannose 6-phosphate <=> D-Fructose 6-phosphate (R00772, EC 5.3.1.8). Catalysed by mannose-1-phosphate guanylyltransferase / mannose-6-phosphate isomerase: INQ41_11040.
* D-Mannose 6-phosphate <=> D-Mannose 1-phosphate (R01818, EC 5.4.2.8). Catalysed by phosphomannomutase / phosphoglucomutase: INQ41_00820.
* D-Mannose 1-phosphate <=> GDP-mannose. GTP + D-Mannose 1-phosphate <=> Diphosphate + GDP-mannose (R00885, EC 2.7.7.13). Catalysed by mannose-1-phosphate guanylyltransferase / mannose-6-phosphate isomerase: INQ41_11040.
* Uroporphyrinogen III <=> Precorrin 2. 2 S-Adenosyl-L-methionine + Uroporphyrinogen III <=> 2 S-Adenosyl-L-homocysteine + Precorrin 2 (R03194, EC 2.1.1.107). Catalysed by uroporphyrin-III C-methyltransferase: INQ41_00445.
* Indoleglycerol phosphate <=> Indole. Indoleglycerol phosphate <=> Indole + D-Glyceraldehyde 3-phosphate (R02340, EC 4.2.1.20). Catalysed by tryptophan synthase alpha chain: INQ41_08520; tryptophan synthase beta chain: trpB.
* L-Methionine <=> S-Adenosyl-L-methionine. Orthophosphate + Diphosphate + S-Adenosyl-L-methionine <=> ATP + L-Methionine + H2O (R00177, EC 2.5.1.6). Catalysed by S-adenosylmethionine synthetase: INQ41_12295.
* Prephenate <=> L-Arogenate. Oxaloacetate + L-Arogenate <=> L-Aspartate + Prephenate (R01731, EC 2.6.1.57). Catalysed by aromatic-amino-acid transaminase: INQ41_08165.
* L-Arogenate <=> L-Phenylalanine. L-Arogenate <=> L-Phenylalanine + H2O + CO2 (R00691, EC 4.2.1.51). Catalysed by chorismate mutase / prephenate dehydratase: pheA.
* L-Glutamate + L-Cysteine => gamma-L-Glutamyl-L-cysteine. ATP + L-Glutamate + L-Cysteine <=> ADP + Orthophosphate + gamma-L-Glutamyl-L-cysteine (R00894, EC 6.3.2.2). Catalysed by glutamate---cysteine ligase: INQ41_11670.
* L-Histidine => Hercynine. L-Histidine + 3 S-Adenosyl-L-methionine + H+ <=> Hercynine + 3 S-Adenosyl-L-homocysteine (R01169, EC 2.1.1.44). Catalysed by L-histidine Nalpha-methyltransferase: egtD (INQ41_00210).
* trans,trans-Farnesyl diphosphate <=> di-trans,poly-cis-Undecaprenyl diphosphate. trans,trans-Farnesyl diphosphate + 8 Isopentenyl diphosphate <=> di-trans,poly-cis-Undecaprenyl diphosphate + 8 Diphosphate (R06447, EC 2.5.1.31). Catalysed by undecaprenyl diphosphate synthase: uppS (INQ41_09370).
* trans,trans-Farnesyl diphosphate <=> all-trans-Octaprenyl diphosphate. trans,trans-Farnesyl diphosphate + 5 Isopentenyl diphosphate <=> all-trans-Octaprenyl diphosphate + 5 Diphosphate (R09248, EC 2.5.1.90). Catalysed by octaprenyl-diphosphate synthase: INQ41_04420.
* Acyl-carrier protein + Malonyl-CoA <=> Malonyl-[acyl-carrier protein]. Malonyl-CoA + Acyl-carrier protein <=> CoA + Malonyl-[acyl-carrier protein] (R01626, EC 2.3.1.39). Catalysed by [acyl-carrier-protein] S-malonyltransferase: fabD (INQ41_09730).

The pathway described above: Biosynthesis of secondary metabolites - Novilysobacter ciconiae
KEGG pathway lcic01110
Class: Pathway map
